# Cardiolipin Biosynthesis CL(i-16:0/17:0/18:0/18:2(9Z,11Z)) (SMP0692078)

Organism: Rattus norvegicus
Category: Metabolite Pathway / Metabolic
Propagated by homology from SMP0237822

## Summary
Cardiolipin (CL) is an important component of the inner mitochondrial membrane where it constitutes about 20% of the total lipid composition. It is essential for the optimal function of numerous enzymes that are involved in mitochondrial energy metabolism (Wikipedia). Cardiolipin biosynthesis occurs mainly in the mitochondria, but there also exists an alternative synthesis route for CDP-diacylglycerol that takes place in the endoplasmic reticulum. This second route may supplement this pathway. All membrane-localized enzymes are coloured dark green in the image. First, dihydroxyacetone phosphate (or glycerone phosphate) from glycolysis is used by the cytosolic enzyme glycerol-3-phosphate dehydrogenase [NAD(+)] to synthesize sn-glycerol 3-phosphate. Second, the mitochondrial outer membrane enzyme glycerol-3-phosphate acyltransferase esterifies an acyl-group to the sn-1 position of sn-glycerol 3-phosphate to form 1-acyl-sn-glycerol 3-phosphate (lysophosphatidic acid or LPA). Third, the enzyme 1-acyl-sn-glycerol-3-phosphate acyltransferase converts LPA into phosphatidic acid (PA or 1,2-diacyl-sn-glycerol 3-phosphate) by esterifying an acyl-group to the sn-2 position of the glycerol backbone. PA is then transferred to the inner mitochondrial membrane to continue cardiolipin synthesis. Fourth, magnesium-dependent phosphatidate cytidylyltransferase catalyzes the conversion of PA into CDP-diacylglycerol. Fifth, CDP-diacylglycerol--glycerol-3-phosphate 3-phosphatidyltransferase synthesizes phosphatidylglycerophosphate (PGP). Sixth, phosphatidylglycerophosphatase and protein-tyrosine phosphatase dephosphorylates PGP to form phosphatidylglycerol (PG). Last, cardiolipin synthase catalyzes the synthesis of cardiolipin by transferring a phosphatidyl group from a second CDP-diacylglycerol to PG. It requires a divalent metal cation cofactor.

## References
PMID 15057822, PMID 22673903, PMID 15489334, PMID 15632090